Cardiolipin Biosynthesis CL(16:0/22:5(4Z,7Z,10Z,13Z,16Z)/22:5(4Z,7Z,10Z,13Z,16Z)/20:2(11Z,14Z)) (SMP0207958)

Organism: Homo sapiens
Category: Metabolite Pathway / Metabolic

Summary
Cardiolipin (CL) is an important component of the inner mitochondrial membrane where it constitutes about 20% of the total lipid composition. It is essential for the optimal function of numerous enzymes that are involved in mitochondrial energy metabolism (Wikipedia). Cardiolipin biosynthesis occurs mainly in the mitochondria, but there also exists an alternative synthesis route for CDP-diacylglycerol that takes place in the endoplasmic reticulum. This second route may supplement this pathway. All membrane-localized enzymes are coloured dark green in the image. First, dihydroxyacetone phosphate (or glycerone phosphate) from glycolysis is used by the cytosolic enzyme glycerol-3-phosphate dehydrogenase [NAD(+)] to synthesize sn-glycerol 3-phosphate. Second, the mitochondrial outer membrane enzyme glycerol-3-phosphate acyltransferase esterifies an acyl-group to the sn-1 position of sn-glycerol 3-phosphate to form 1-acyl-sn-glycerol 3-phosphate (lysophosphatidic acid or LPA). Third, the enzyme 1-acyl-sn-glycerol-3-phosphate acyltransferase converts LPA into phosphatidic acid (PA or 1,2-diacyl-sn-glycerol 3-phosphate) by esterifying an acyl-group to the sn-2 position of the glycerol backbone. PA is then transferred to the inner mitochondrial membrane to continue cardiolipin synthesis. Fourth, magnesium-dependent phosphatidate cytidylyltransferase catalyzes the conversion of PA into CDP-diacylglycerol. Fifth, CDP-diacylglycerol--glycerol-3-phosphate 3-phosphatidyltransferase synthesizes phosphatidylglycerophosphate (PGP). Sixth, phosphatidylglycerophosphatase and protein-tyrosine phosphatase dephosphorylates PGP to form phosphatidylglycerol (PG). Last, cardiolipin synthase catalyzes the synthesis of cardiolipin by transferring a phosphatidyl group from a second CDP-diacylglycerol to PG. It requires a divalent metal cation cofactor.

Proteins
Glycerol-3-phosphate dehydrogenase [NAD(+)], cytoplasmic (GPD1, P21695); 1-Acyl-sn-glycerol-3-phosphate acyltransferase epsilon (AGPAT5, Q9NUQ2); Phosphatidate cytidylyltransferase 2 (CDS2, O95674); CDP-diacylglycerol--glycerol-3-phosphate 3-phosphatidyltransferase, mitochondrial (PGS1, Q32NB8); Phosphatidylglycerophosphatase and protein-tyrosine phosphatase 1 (PTPMT1, Q8WUK0); Cardiolipin synthase (CRLS1, Q9UJA2); Glycerol-3-phosphate acyltransferase

Genes in the diagram
GPAM

Metabolites
CDP-DG(16:0/22:5(4Z,7Z,10Z,13Z,16Z)); Coenzyme A; Cytidine monophosphate; Cytidine triphosphate; Dihydroxyacetone phosphate; Glycerol 3-phosphate; Hydrogen Ion; LysoPA(16:0/0:0); NAD; NADH; Osbondoyl-CoA; PA(16:0/22:5(4Z,7Z,10Z,13Z,16Z)); PG(16:0/16:0); PGP(16:0/22:5(4Z,7Z,10Z,13Z,16Z)); Phosphate; Pyrophosphate; Water

Reactions among these elements
1. Dihydroxyacetone phosphate + NADH => Glycerol 3-phosphate + NAD; catalysed by Glycerol-3-phosphate dehydrogenase [NAD(+)], cytoplasmic (GPD1)
2. LysoPA(16:0/0:0) + Osbondoyl-CoA => PA(16:0/22:5(4Z,7Z,10Z,13Z,16Z)) + Coenzyme A; catalysed by 1-Acyl-sn-glycerol-3-phosphate acyltransferase epsilon (AGPAT5)
3. Cytidine triphosphate + PA(16:0/22:5(4Z,7Z,10Z,13Z,16Z)) => Pyrophosphate + CDP-DG(16:0/22:5(4Z,7Z,10Z,13Z,16Z)); catalysed by Phosphatidate cytidylyltransferase 2 (CDS2)
4. CDP-DG(16:0/22:5(4Z,7Z,10Z,13Z,16Z)) + Glycerol 3-phosphate => PGP(16:0/22:5(4Z,7Z,10Z,13Z,16Z)) + Cytidine monophosphate; catalysed by CDP-diacylglycerol--glycerol-3-phosphate 3-phosphatidyltransferase, mitochondrial (PGS1)

References
PMID 16678169, PMID 21173190, PMID 22409430, PMID 16460752, PMID 24549054, PMID 7772607, PMID 14702039, PMID 17974005